A KEGG organism pathway
Organism: Sulfurospirillum halorespirans (Prokaryotes > Bacteria > Campylobacterota > Sulfurospirillum)
The steps and any description are KEGG's general ones. This genome's genes are matched to them by orthology.

Reaction sequence 1
(1) Uroporphyrinogen III => Precorrin 2. 2 S-Adenosyl-L-methionine + Uroporphyrinogen III <=> 2 S-Adenosyl-L-homocysteine + Precorrin 2 (R03194, EC 2.1.1.107). Catalysed by uroporphyrin-III C-methyltransferase / precorrin-2 dehydrogenase / sirohydrochlorin ferrochelatase: SHALO_2858; uroporphyrinogen III methyltransferase / synthase: SHALO_1527.
(2) Precorrin 2 => Sirohydrochlorin. Precorrin 2 + NAD+ <=> Sirohydrochlorin + NADH + H+ (R03947, EC 1.3.1.76). Catalysed by uroporphyrin-III C-methyltransferase / precorrin-2 dehydrogenase / sirohydrochlorin ferrochelatase: SHALO_2858; precorrin-2 dehydrogenase: SHALO_1532.
(3) Sirohydrochlorin => Cobalt-sirohydrochlorin. Sirohydrochlorin + Cobalt ion <=> Cobalt-sirohydrochlorin + 2 H+ (R05807, EC 4.99.1.3). Catalysed by sirohydrochlorin cobaltochelatase: SHALO_1515.
(4) Cobalt-sirohydrochlorin => Cobalt-factor III. Cobalt-sirohydrochlorin + S-Adenosyl-L-methionine <=> Cobalt-factor III + S-Adenosyl-L-homocysteine (R05808, EC 2.1.1.151). Catalysed by precorrin-2/cobalt-factor-2 C20-methyltransferase: SHALO_1523.
(5) Cobalt-factor III => Cobalt-precorrin 4. S-Adenosyl-L-methionine + Cobalt-factor III + Reduced acceptor <=> S-Adenosyl-L-homocysteine + Cobalt-precorrin 4 + Acceptor (R11580, EC 2.1.1.272). Catalysed by precorrin-3B C17-methyltransferase / cobalt-factor III methyltransferase: SHALO_1526.
(6) Cobalt-precorrin 4 => Cobalt-precorrin 5A. Cobalt-precorrin 4 + S-Adenosyl-L-methionine <=> Cobalt-precorrin 5A + S-Adenosyl-L-homocysteine (R05810, EC 2.1.1.271). Catalysed by precorrin-4/cobalt-precorrin-4 C11-methyltransferase: SHALO_1524.
(7) Cobalt-precorrin 5A => Cobalt-precorrin 5B. Cobalt-precorrin 5A + H2O <=> Cobalt-precorrin 5B + Acetaldehyde (R07772, EC 3.7.1.12). Catalysed by cobalt-precorrin 5A hydrolase: SHALO_1525.
(8) Cobalt-precorrin 5B => Cobalt-precorrin 6. Cobalt-precorrin 5B + S-Adenosyl-L-methionine <=> Cobalt-precorrin 6 + S-Adenosyl-L-homocysteine (R07773, EC 2.1.1.195). Catalysed by cobalt-precorrin-5B (C1)-methyltransferase: SHALO_1520.
(9) Cobalt-precorrin 6 => Cobalt-dihydro-precorrin 6. Cobalt-precorrin 6 + NADH + H+ <=> Cobalt-dihydro-precorrin 6 + NAD+ (R05812, EC 1.3.1.106). Catalysed by precorrin-6A/cobalt-precorrin-6A reductase: SHALO_1528.
(10) Cobalt-dihydro-precorrin 6 => Cobalt-precorrin 7. Cobalt-dihydro-precorrin 6 + S-Adenosyl-L-methionine <=> Cobalt-precorrin 7 + S-Adenosyl-L-homocysteine + CO2 (R07774, EC 2.1.1.196). Catalysed by cobalt-precorrin-6B (C15)-methyltransferase: SHALO_1522.
(11) Cobalt-precorrin 7 => Cobalt-precorrin 8. Cobalt-precorrin 7 + S-Adenosyl-L-methionine <=> Cobalt-precorrin 8 + S-Adenosyl-L-homocysteine (R07775, EC 2.1.1.289). Catalysed by cobalt-precorrin-7 (C5)-methyltransferase: SHALO_1521.
(12) Cobalt-precorrin 8 <=> Cobyrinate (R05814, EC 5.4.99.60). Catalysed by precorrin-8X/cobalt-precorrin-8 methylmutase: SHALO_1519.
(13) Cobyrinate => Cob(II)yrinate a,c diamide. Cobyrinate + 2 L-Glutamine + 2 ATP + 2 H2O <=> Cob(II)yrinate a,c diamide + 2 L-Glutamate + 2 ADP + 2 Orthophosphate (R05815, EC 6.3.5.11). Catalysed by cobyrinic acid a,c-diamide synthase: SHALO_1530.

Reaction sequence 2
(1) L-Glutamate => L-Glutamyl-tRNA(Glu). tRNA(Glu) + L-Glutamate + ATP <=> L-Glutamyl-tRNA(Glu) + Diphosphate + AMP (R05578, EC 6.1.1.17). Catalysed by glutamyl-tRNA synthetase: SHALO_0885, SHALO_2896.
(2) L-Glutamyl-tRNA(Glu) => (S)-4-Amino-5-oxopentanoate. L-Glutamyl-tRNA(Glu) + NADPH + H+ <=> (S)-4-Amino-5-oxopentanoate + tRNA(Glu) + NADP+ (R04109, EC 1.2.1.70). Catalysed by glutamyl-tRNA reductase: SHALO_1680.
(3) (S)-4-Amino-5-oxopentanoate => 5-Aminolevulinate. 5-Aminolevulinate <=> (S)-4-Amino-5-oxopentanoate (R02272, EC 5.4.3.8). Catalysed by glutamate-1-semialdehyde 2,1-aminomutase: SHALO_1105.
(4) 5-Aminolevulinate => Porphobilinogen. 2 5-Aminolevulinate <=> Porphobilinogen + 2 H2O (R00036, EC 4.2.1.24). Catalysed by porphobilinogen synthase: SHALO_0526.
(5) Porphobilinogen => Hydroxymethylbilane. 4 Porphobilinogen + H2O <=> Hydroxymethylbilane + 4 Ammonia (R00084, EC 2.5.1.61). Catalysed by hydroxymethylbilane synthase: SHALO_1676.
(6) Hydroxymethylbilane => Uroporphyrinogen III. Hydroxymethylbilane <=> Uroporphyrinogen III + H2O (R03165, EC 4.2.1.75). Catalysed by uroporphyrinogen-III synthase: SHALO_0767; uroporphyrinogen III methyltransferase / synthase: SHALO_1527.
(7) Uroporphyrinogen III => Coproporphyrinogen III. Uroporphyrinogen III <=> Coproporphyrinogen III + 4 CO2 (R03197, EC 4.1.1.37). Catalysed by uroporphyrinogen decarboxylase: SHALO_0403.
(8) Coproporphyrinogen III => Protoporphyrinogen IX. Coproporphyrinogen III + 2 S-Adenosyl-L-methionine <=> Protoporphyrinogen IX + 2 CO2 + 2 L-Methionine + 2 5'-Deoxyadenosine (R06895, EC 1.3.98.3). Catalysed by oxygen-independent coproporphyrinogen III oxidase: SHALO_0529.
(9) Protoporphyrinogen IX => Protoporphyrin. Protoporphyrinogen IX + 3 Acceptor <=> Protoporphyrin + 3 Reduced acceptor (R12605, EC 1.3.99.-). Catalysed by protoporphyrinogen IX oxidase: SHALO_0606, SHALO_0821, SHALO_1666.
(10) Protoporphyrin => Heme. Protoporphyrin + Fe2+ <=> Heme + 2 H+ (R00310, EC 4.98.1.1). Catalysed by protoporphyrin/coproporphyrin ferrochelatase: SHALO_2064.

Reaction sequence 3
(1) UMP <=> UDP. ATP + UMP <=> ADP + UDP (R00158, EC 2.7.4.22). Catalysed by uridylate kinase: SHALO_0849.
(2) UDP <=> UTP. ATP + UDP <=> ADP + UTP (R00156, EC 2.7.4.6). Catalysed by nucleoside-diphosphate kinase: SHALO_0270.
(3) UTP => CTP. ATP + UTP + Ammonia <=> ADP + Orthophosphate + CTP (R00571, EC 6.3.4.2). Catalysed by CTP synthase: SHALO_0089. Alternatively: ATP + UTP + L-Glutamine + H2O <=> ADP + Orthophosphate + CTP + L-Glutamate (R00573, EC 6.3.4.2). Catalysed by CTP synthase: SHALO_0089.
(4) CTP <=> CDP. ATP + CDP <=> ADP + CTP (R00570, EC 2.7.4.6). Catalysed by nucleoside-diphosphate kinase: SHALO_0270.

Reaction sequence 4
(1) L-Aspartate => Iminoaspartate. L-Aspartate + Oxygen <=> Iminoaspartate + Hydrogen peroxide (R00481, EC 1.4.3.16). Catalysed by L-aspartate oxidase: SHALO_0764.
(2) Iminoaspartate => Quinolinate. Quinolinate + 2 H2O + Orthophosphate <=> Iminoaspartate + Glycerone phosphate (R04292, EC 2.5.1.72). Catalysed by quinolinate synthase: SHALO_0283.
(3) Quinolinate => Nicotinate D-ribonucleotide. Nicotinate D-ribonucleotide + Diphosphate + CO2 <=> Quinolinate + 5-Phospho-alpha-D-ribose 1-diphosphate (R03348, EC 2.4.2.19). Catalysed by nicotinate-nucleotide pyrophosphorylase (carboxylating): SHALO_0284.
(4) Nicotinate D-ribonucleotide => Deamino-NAD+. ATP + Nicotinate D-ribonucleotide <=> Diphosphate + Deamino-NAD+ (R03005, EC 2.7.7.18). Catalysed by nicotinate-nucleotide adenylyltransferase: SHALO_0570.
(5) Deamino-NAD+ => NAD+. ATP + Deamino-NAD+ + Ammonia <=> AMP + Diphosphate + NAD+ (R00189, EC 6.3.1.5). Catalysed by NAD+ synthase: SHALO_1703.

Reaction sequence 5
(1) L-Valine <=> 3-Methyl-2-oxobutanoic acid. L-Valine + 2-Oxoglutarate <=> 3-Methyl-2-oxobutanoic acid + L-Glutamate (R01214, EC 2.6.1.42). Catalysed by branched-chain amino acid aminotransferase: SHALO_0225.
(2) 3-Methyl-2-oxobutanoic acid => 2-Dehydropantoate. 5,10-Methylenetetrahydrofolate + 3-Methyl-2-oxobutanoic acid + H2O <=> Tetrahydrofolate + 2-Dehydropantoate (R01226, EC 2.1.2.11). Catalysed by 3-methyl-2-oxobutanoate hydroxymethyltransferase: SHALO_0551.
(3) 2-Dehydropantoate => (R)-Pantoate. (R)-Pantoate + NADP+ <=> 2-Dehydropantoate + NADPH + H+ (R02472, EC 1.1.1.169). Catalysed by 2-dehydropantoate 2-reductase: SHALO_1691.
(4) New starting compound: L-Aspartate => beta-Alanine. L-Aspartate <=> beta-Alanine + CO2 (R00489, EC 4.1.1.11). Catalysed by aspartate 1-decarboxylase: SHALO_2405.
(5) (R)-Pantoate + beta-Alanine => Pantothenate. ATP + (R)-Pantoate + beta-Alanine <=> AMP + Diphosphate + Pantothenate (R02473, EC 6.3.2.1). Catalysed by pantoate--beta-alanine ligase: SHALO_0586.

Reaction sequence 6
(1) Pantothenate => D-4'-Phosphopantothenate. ATP + Pantothenate <=> ADP + D-4'-Phosphopantothenate (R03018, EC 2.7.1.33). Catalysed by type III pantothenate kinase: SHALO_0755.
(2) D-4'-Phosphopantothenate => (R)-4'-Phosphopantothenoyl-L-cysteine. CTP + D-4'-Phosphopantothenate + L-Cysteine <=> CMP + Diphosphate + (R)-4'-Phosphopantothenoyl-L-cysteine (R04231, EC 6.3.2.5). Catalysed by phosphopantothenoylcysteine decarboxylase / phosphopantothenate---cysteine ligase: SHALO_1385.
(3) (R)-4'-Phosphopantothenoyl-L-cysteine => Pantetheine 4'-phosphate. (R)-4'-Phosphopantothenoyl-L-cysteine <=> Pantetheine 4'-phosphate + CO2 (R03269, EC 4.1.1.36). Catalysed by phosphopantothenoylcysteine decarboxylase / phosphopantothenate---cysteine ligase: SHALO_1385.
(4) Pantetheine 4'-phosphate => Dephospho-CoA. ATP + Pantetheine 4'-phosphate <=> Diphosphate + Dephospho-CoA (R03035, EC 2.7.7.3). Catalysed by pantetheine-phosphate adenylyltransferase: SHALO_1617.
(5) Dephospho-CoA => CoA. ATP + Dephospho-CoA <=> ADP + CoA (R00130, EC 2.7.1.24). Catalysed by dephospho-CoA kinase: SHALO_0114.

Reaction sequence 7
(1) Pimeloyl-[acyl-carrier protein] => 8-Amino-7-oxononanoate. Pimeloyl-[acyl-carrier protein] + L-Alanine <=> 8-Amino-7-oxononanoate + Acyl-carrier protein + CO2 (R10124, EC 2.3.1.47). Catalysed by 8-amino-7-oxononanoate synthase: SHALO_2048.
(2) New starting compound: Pimeloyl-CoA => 8-Amino-7-oxononanoate. Pimeloyl-CoA + L-Alanine <=> 8-Amino-7-oxononanoate + CoA + CO2 (R03210, EC 2.3.1.47). Catalysed by 8-amino-7-oxononanoate synthase: SHALO_2048.
(3) 8-Amino-7-oxononanoate => 7,8-Diaminononanoate. S-Adenosyl-L-methionine + 8-Amino-7-oxononanoate <=> S-Adenosyl-4-methylthio-2-oxobutanoate + 7,8-Diaminononanoate (R03231, EC 2.6.1.62). Catalysed by adenosylmethionine---8-amino-7-oxononanoate aminotransferase: SHALO_1790.
(4) 7,8-Diaminononanoate => Dethiobiotin. ATP + 7,8-Diaminononanoate + CO2 <=> ADP + Orthophosphate + Dethiobiotin (R03182, EC 6.3.3.3). Catalysed by dethiobiotin synthetase: SHALO_2022.
(5) Dethiobiotin => Biotin. Dethiobiotin + Sulfur donor + 2 S-Adenosyl-L-methionine + 2 e- + 2 H+ <=> Biotin + 2 L-Methionine + 2 5'-Deoxyadenosine (R01078, EC 2.8.1.6). Catalysed by biotin synthase: SHALO_2930.

Reaction sequence 8
(1) GTP => (8S)-3',8-Cyclo-7,8-dihydroguanosine 5'-triphosphate. GTP + S-Adenosyl-L-methionine + Reduced acceptor <=> (8S)-3',8-Cyclo-7,8-dihydroguanosine 5'-triphosphate + 5'-Deoxyadenosine + L-Methionine + Acceptor (R09394, EC 4.1.99.22). Catalysed by GTP 3',8-cyclase: SHALO_0204.
(2) (8S)-3',8-Cyclo-7,8-dihydroguanosine 5'-triphosphate => Precursor Z. (8S)-3',8-Cyclo-7,8-dihydroguanosine 5'-triphosphate + H2O <=> Precursor Z + Diphosphate (R11372, EC 4.6.1.17). Catalysed by cyclic pyranopterin monophosphate synthase: SHALO_2968.
(3) Precursor Z => Molybdopterin. Precursor Z + 2 Thiocarboxy-[sulfur-carrier protein] <=> Molybdopterin + 2 Sulfur-carrier protein (R09395, EC 2.8.1.12). Catalysed by molybdopterin synthase catalytic subunit: SHALO_2771.
(4) Molybdopterin => Adenylated molybdopterin. ATP + Molybdopterin <=> Diphosphate + Adenylated molybdopterin (R09726, EC 2.7.7.75). Catalysed by molybdopterin adenylyltransferase: SHALO_1690.
(5) Adenylated molybdopterin => Molybdoenzyme molybdenum cofactor. Adenylated molybdopterin + Molybdate <=> Molybdoenzyme molybdenum cofactor + AMP + H2O (R09735, EC 2.10.1.1). Catalysed by molybdopterin molybdotransferase: SHALO_0205, SHALO_1622, SHALO_2770.

Reaction sequence 9
(1) Chorismate => 3-[(1-Carboxyvinyl)oxy]benzoate. Chorismate <=> 3-[(1-Carboxyvinyl)oxy]benzoate + H2O (R10666, EC 4.2.1.151). Catalysed by chorismate dehydratase: SHALO_2892.
(2) 3-[(1-Carboxyvinyl)oxy]benzoate => 6-Amino-6-deoxyfutalosine. S-Adenosyl-L-methionine + 3-[(1-Carboxyvinyl)oxy]benzoate + H2O <=> 6-Amino-6-deoxyfutalosine + L-Methionine + HCO3- (R10667, EC 2.5.1.120). Catalysed by aminodeoxyfutalosine synthase: SHALO_2108.
(3) 6-Amino-6-deoxyfutalosine => Dehypoxanthine futalosine. 6-Amino-6-deoxyfutalosine + H2O <=> Dehypoxanthine futalosine + Adenine (R10668, EC 3.2.2.30). Catalysed by adenosylhomocysteine/aminodeoxyfutalosine nucleosidase: SHALO_0693.
(4) Dehypoxanthine futalosine => Cyclic dehypoxanthine futalosine. Dehypoxanthine futalosine + S-Adenosyl-L-methionine <=> Cyclic dehypoxanthine futalosine + 5'-Deoxyadenosine + L-Methionine (R08588, EC 1.21.98.1). Catalysed by cyclic dehypoxanthinyl futalosine synthase: SHALO_1108.
(5) Cyclic dehypoxanthine futalosine => 1,4-Dihydroxy-6-naphthoate. Cyclic dehypoxanthine futalosine <=> 1,4-Dihydroxy-6-naphthoate + Glycerone (R08589, EC 4.1.99.29). Catalysed by 5,8-dihydroxy-2-naphthoate synthase: SHALO_2936.

Reaction sequence 10
(1) IMP => N6-(1,2-Dicarboxyethyl)-AMP. GTP + IMP + L-Aspartate <=> GDP + Orthophosphate + N6-(1,2-Dicarboxyethyl)-AMP (R01135, EC 6.3.4.4). Catalysed by adenylosuccinate synthase: SHALO_2395.
(2) N6-(1,2-Dicarboxyethyl)-AMP => AMP. N6-(1,2-Dicarboxyethyl)-AMP <=> Fumarate + AMP (R01083, EC 4.3.2.2). Catalysed by adenylosuccinate lyase: SHALO_0099.
(3) AMP => ADP. ATP + AMP <=> 2 ADP (R00127, EC 2.7.4.3). Catalysed by adenylate kinase: SHALO_0856.
(4) ADP => ATP. ATP + NDP <=> ADP + Nucleoside triphosphate (R00331, EC 2.7.4.6). Catalysed by nucleoside-diphosphate kinase: SHALO_0270.

Reaction sequence 11 (genes listed for only part of it)
(1) Cob(II)yrinate a,c diamide => Adenosyl cobyrinate a,c diamide. Reaction R12184. No gene is listed for this step.
(2) Adenosyl cobyrinate a,c diamide => Adenosyl cobyrinate hexaamide. Adenosyl cobyrinate a,c diamide + 4 L-Glutamine + 4 ATP + 4 H2O <=> Adenosyl cobyrinate hexaamide + 4 L-Glutamate + 4 Orthophosphate + 4 ADP (R05225, EC 6.3.5.10). Catalysed by adenosylcobyric acid synthase: SHALO_1510.
(3) Adenosyl cobyrinate hexaamide => Adenosyl cobinamide. ATP + Adenosyl cobyrinate hexaamide + (R)-1-Aminopropan-2-ol <=> ADP + Orthophosphate + Adenosyl cobinamide (R07302, EC 6.3.1.10). Catalysed by adenosylcobinamide-phosphate synthase: SHALO_1507.
(4) Adenosyl cobinamide => Adenosyl cobinamide phosphate. Adenosyl cobinamide + ATP <=> Adenosyl cobinamide phosphate + ADP (R05221, EC 2.7.1.156). Catalysed by adenosylcobinamide kinase / adenosylcobinamide-phosphate guanylyltransferase: SHALO_1509. Alternatively: Adenosyl cobinamide + GTP <=> Adenosyl cobinamide phosphate + GDP (R06558, EC 2.7.1.156). Catalysed by adenosylcobinamide kinase / adenosylcobinamide-phosphate guanylyltransferase: SHALO_1509.
* Alternative to steps 3-4: Adenosyl cobyrinate hexaamide => Adenosyl cobinamide phosphate. Adenosyl cobyrinate hexaamide + D-1-Aminopropan-2-ol O-phosphate + ATP <=> Adenosyl cobinamide phosphate + ADP + Orthophosphate (R06529, EC 6.3.1.10). Catalysed by adenosylcobinamide-phosphate synthase: SHALO_1507.
(5) Adenosyl cobinamide phosphate => Adenosine-GDP-cobinamide. Adenosyl cobinamide phosphate + GTP <=> Adenosine-GDP-cobinamide + Diphosphate (R05222, EC 2.7.7.62). Catalysed by adenosylcobinamide kinase / adenosylcobinamide-phosphate guanylyltransferase: SHALO_1509.
(6) New starting compound: Dimethylbenzimidazole => N1-(5-Phospho-alpha-D-ribosyl)-5,6-dimethylbenzimidazole. Nicotinate D-ribonucleotide + Dimethylbenzimidazole <=> Nicotinate + N1-(5-Phospho-alpha-D-ribosyl)-5,6-dimethylbenzimidazole + H+ (R04148, EC 2.4.2.21). Catalysed by nicotinate-nucleotide--dimethylbenzimidazole phosphoribosyltransferase: SHALO_1511.
(7) N1-(5-Phospho-alpha-D-ribosyl)-5,6-dimethylbenzimidazole => alpha-Ribazole. N1-(5-Phospho-alpha-D-ribosyl)-5,6-dimethylbenzimidazole + H2O <=> alpha-Ribazole + Orthophosphate (R04594, EC 3.1.3.73). Catalysed by alpha-ribazole phosphatase: SHALO_1514, SHALO_1846.
(8) Adenosine-GDP-cobinamide + alpha-Ribazole => Cobamide coenzyme. Cobamide coenzyme + GMP <=> Adenosine-GDP-cobinamide + alpha-Ribazole (R05223, EC 2.7.8.26). Catalysed by adenosylcobinamide-GDP ribazoletransferase: SHALO_1513.

Reaction sequence 12 (genes listed for only part of it)
(1) Malonyl-[acyl-carrier protein] => Malonyl-[acp] methyl ester. S-Adenosyl-L-methionine + Malonyl-[acyl-carrier protein] <=> S-Adenosyl-L-homocysteine + Malonyl-[acp] methyl ester (R09543, EC 2.1.1.197). Catalysed by malonyl-CoA O-methyltransferase: SHALO_3002.
(2) Malonyl-[acp] methyl ester => 3-Ketoglutaryl-[acp] methyl ester. Malonyl-[acp] methyl ester + Malonyl-[acyl-carrier protein] <=> 3-Ketoglutaryl-[acp] methyl ester + CO2 + Acyl-carrier protein (R10115, EC 2.3.1.179, 2.3.1.41). Catalysed by 3-oxoacyl-[acyl-carrier-protein] synthase I: SHALO_2724; 3-oxoacyl-[acyl-carrier-protein] synthase II: SHALO_2275.
(3) 3-Ketoglutaryl-[acp] methyl ester => 3-Hydroxyglutaryl-[acp] methyl ester. 3-Ketoglutaryl-[acp] methyl ester + NADPH + H+ <=> 3-Hydroxyglutaryl-[acp] methyl ester + NADP+ (R10116, EC 1.1.1.100). Catalysed by 3-oxoacyl-[acyl-carrier protein] reductase: SHALO_2277, SHALO_2714.
(4) 3-Hydroxyglutaryl-[acp] methyl ester => Enoylglutaryl-[acp] methyl ester. 3-Hydroxyglutaryl-[acp] methyl ester <=> Enoylglutaryl-[acp] methyl ester + H2O (R10117, EC 4.2.1.59). Catalysed by 3-hydroxyacyl-[acyl-carrier-protein] dehydratase: SHALO_0230, SHALO_2710.
(5) Enoylglutaryl-[acp] methyl ester => Glutaryl-[acp] methyl ester. Enoylglutaryl-[acp] methyl ester + NADPH + H+ <=> Glutaryl-[acp] methyl ester + NADP+ (R10118, EC 1.3.1.10). Catalysed by enoyl-[acyl-carrier protein] reductase I: SHALO_0574.
(6) Glutaryl-[acp] methyl ester => 3-Ketopimeloyl-[acp] methyl ester. Glutaryl-[acp] methyl ester + Malonyl-[acyl-carrier protein] <=> 3-Ketopimeloyl-[acp] methyl ester + CO2 + Acyl-carrier protein (R10119, EC 2.3.1.179, 2.3.1.41). Catalysed by 3-oxoacyl-[acyl-carrier-protein] synthase I: SHALO_2724; 3-oxoacyl-[acyl-carrier-protein] synthase II: SHALO_2275.
(7) 3-Ketopimeloyl-[acp] methyl ester => 3-Hydroxypimeloyl-[acp] methyl ester. 3-Ketopimeloyl-[acp] methyl ester + NADPH + H+ <=> 3-Hydroxypimeloyl-[acp] methyl ester + NADP+ (R10120, EC 1.1.1.100). Catalysed by 3-oxoacyl-[acyl-carrier protein] reductase: SHALO_2277, SHALO_2714.
(8) 3-Hydroxypimeloyl-[acp] methyl ester => Enoylpimeloyl-[acp] methyl ester. 3-Hydroxypimeloyl-[acp] methyl ester <=> Enoylpimeloyl-[acp] methyl ester + H2O (R10121, EC 4.2.1.59). Catalysed by 3-hydroxyacyl-[acyl-carrier-protein] dehydratase: SHALO_0230, SHALO_2710.
(9) Enoylpimeloyl-[acp] methyl ester => Pimeloyl-[acyl-carrier protein] methyl ester. Enoylpimeloyl-[acp] methyl ester + NADPH + H+ <=> Pimeloyl-[acyl-carrier protein] methyl ester + NADP+ (R10122, EC 1.3.1.10). Catalysed by enoyl-[acyl-carrier protein] reductase I: SHALO_0574.
(10) Pimeloyl-[acyl-carrier protein] methyl ester => Pimeloyl-[acyl-carrier protein]. Reaction R09725. No gene is listed for this step.

Reaction sequence 13 (genes listed for only part of it)
(1) GTP => 2,5-Diamino-6-(5-phospho-D-ribosylamino)pyrimidin-4(3H)-one. GTP + 4 H2O <=> Formate + 2,5-Diamino-6-(5-phospho-D-ribosylamino)pyrimidin-4(3H)-one + 2 Orthophosphate (R00425, EC 3.5.4.25). Catalysed by GTP cyclohydrolase II: SHALO_0525, SHALO_1491; 3,4-dihydroxy 2-butanone 4-phosphate synthase / GTP cyclohydrolase II: SHALO_1171, SHALO_1492.
(2) 2,5-Diamino-6-(5-phospho-D-ribosylamino)pyrimidin-4(3H)-one => 5-Amino-6-(5'-phosphoribosylamino)uracil. 2,5-Diamino-6-(5-phospho-D-ribosylamino)pyrimidin-4(3H)-one + H2O <=> 5-Amino-6-(5'-phosphoribosylamino)uracil + Ammonia (R03459, EC 3.5.4.26). Catalysed by diaminohydroxyphosphoribosylaminopyrimidine deaminase / 5-amino-6-(5-phosphoribosylamino)uracil reductase: SHALO_0296.
(3) 5-Amino-6-(5'-phosphoribosylamino)uracil => 5-Amino-6-(5'-phospho-D-ribitylamino)uracil. 5-Amino-6-(5'-phospho-D-ribitylamino)uracil + NADP+ <=> 5-Amino-6-(5'-phosphoribosylamino)uracil + NADPH + H+ (R03458, EC 1.1.1.193). Catalysed by diaminohydroxyphosphoribosylaminopyrimidine deaminase / 5-amino-6-(5-phosphoribosylamino)uracil reductase: SHALO_0296.
(4) 5-Amino-6-(5'-phospho-D-ribitylamino)uracil => 5-Amino-6-(1-D-ribitylamino)uracil. Reaction R07280. No gene is listed for this step.
(5) New starting compound: D-Ribulose 5-phosphate => L-3,4-Dihydroxybutan-2-one 4-phosphate. D-Ribulose 5-phosphate <=> L-3,4-Dihydroxybutan-2-one 4-phosphate + Formate (R07281, EC 4.1.99.12). Catalysed by 3,4-dihydroxy 2-butanone 4-phosphate synthase: SHALO_0330; 3,4-dihydroxy 2-butanone 4-phosphate synthase / GTP cyclohydrolase II: SHALO_1171, SHALO_1492.
(6) 5-Amino-6-(1-D-ribitylamino)uracil + L-3,4-Dihydroxybutan-2-one 4-phosphate => 6,7-Dimethyl-8-(D-ribityl)lumazine. 5-Amino-6-(1-D-ribitylamino)uracil + L-3,4-Dihydroxybutan-2-one 4-phosphate <=> 6,7-Dimethyl-8-(D-ribityl)lumazine + 2 H2O + Orthophosphate (R04457, EC 2.5.1.78). Catalysed by 6,7-dimethyl-8-ribityllumazine synthase: SHALO_1493, SHALO_2190.
(7) 6,7-Dimethyl-8-(D-ribityl)lumazine => Riboflavin. 2 6,7-Dimethyl-8-(D-ribityl)lumazine <=> Riboflavin + 5-Amino-6-(1-D-ribitylamino)uracil (R00066, EC 2.5.1.9). Catalysed by riboflavin synthase: SHALO_2259.
(8) Riboflavin => FMN. ATP + Riboflavin <=> ADP + FMN (R00549, EC 2.7.1.26). Catalysed by riboflavin kinase / FMN adenylyltransferase: SHALO_1725.
(9) FMN => FAD. ATP + FMN <=> Diphosphate + FAD (R00161, EC 2.7.7.2). Catalysed by riboflavin kinase / FMN adenylyltransferase: SHALO_1725.

Reaction sequence 14 (genes listed for only part of it)
(1) Uroporphyrinogen III => Precorrin 2. Reaction R03194 (SHALO_2858, SHALO_1527), as in step 1 of reaction sequence 1.
(2) Precorrin 2 => Precorrin 3A. S-Adenosyl-L-methionine + Precorrin 2 <=> S-Adenosyl-L-homocysteine + Precorrin 3A + H+ (R03948, EC 2.1.1.130). Catalysed by precorrin-2/cobalt-factor-2 C20-methyltransferase: SHALO_1523.
(3) Precorrin 3A => Precorrin 3B. Reaction R05217. No gene is listed for this step.
(4) Precorrin 3B => Precorrin 4. S-Adenosyl-L-methionine + Precorrin 3B <=> S-Adenosyl-L-homocysteine + Precorrin 4 (R05180, EC 2.1.1.131). Catalysed by precorrin-3B C17-methyltransferase / cobalt-factor III methyltransferase: SHALO_1526.
(5) Precorrin 4 => Precorrin 5. S-Adenosyl-L-methionine + Precorrin 4 <=> S-Adenosyl-L-homocysteine + Precorrin 5 (R05181, EC 2.1.1.133). Catalysed by precorrin-4/cobalt-precorrin-4 C11-methyltransferase: SHALO_1524.
(6) Precorrin 5 => Precorrin 6X. Reaction R05219. No gene is listed for this step.
(7) Precorrin 6X => Precorrin 6Y. Precorrin 6Y + NADP+ <=> Precorrin 6X + NADPH + H+ (R05150, EC 1.3.1.54). Catalysed by precorrin-6A/cobalt-precorrin-6A reductase: SHALO_1528.
(8) Precorrin 6Y => Precorrin 8X. Reaction R05149. No gene is listed for this step.
(9) Precorrin 8X <=> Hydrogenobyrinate (R05177, EC 5.4.99.61). Catalysed by precorrin-8X/cobalt-precorrin-8 methylmutase: SHALO_1519.
(10) Hydrogenobyrinate => Hydrogenobyrinate a,c diamide. Hydrogenobyrinate + 2 L-Glutamine + 2 ATP + 2 H2O <=> Hydrogenobyrinate a,c diamide + 2 Orthophosphate + 2 L-Glutamate + 2 ADP (R05224, EC 6.3.5.9). Catalysed by cobyrinic acid a,c-diamide synthase: SHALO_1530.
(11) Hydrogenobyrinate a,c diamide => Cob(II)yrinate a,c diamide. Reaction R05227. No gene is listed for this step.

Reaction sequence 15
(1) L-Glutamine => Carbamoyl phosphate. 2 ATP + L-Glutamine + HCO3- + H2O <=> 2 ADP + Orthophosphate + L-Glutamate + Carbamoyl phosphate (R00575, EC 6.3.5.5). Catalysed by carbamoyl-phosphate synthase large subunit: SHALO_0235; carbamoyl-phosphate synthase small subunit: SHALO_2391.
(2) Carbamoyl phosphate => N-Carbamoyl-L-aspartate. Carbamoyl phosphate + L-Aspartate <=> Orthophosphate + N-Carbamoyl-L-aspartate (R01397, EC 2.1.3.2). Catalysed by aspartate carbamoyltransferase catalytic subunit: SHALO_2020.
(3) N-Carbamoyl-L-aspartate => (S)-Dihydroorotate. (S)-Dihydroorotate + H2O <=> N-Carbamoyl-L-aspartate (R01993, EC 3.5.2.3). Catalysed by dihydroorotase: SHALO_0163, SHALO_1380.
(4) (S)-Dihydroorotate => Orotate. (S)-Dihydroorotate + Quinone <=> Orotate + Hydroquinone (R01868, EC 1.3.5.2). Catalysed by dihydroorotate dehydrogenase: SHALO_1442.
(5) Orotate + 5-Phospho-alpha-D-ribose 1-diphosphate => Orotidine 5'-phosphate. Orotidine 5'-phosphate + Diphosphate <=> Orotate + 5-Phospho-alpha-D-ribose 1-diphosphate (R01870, EC 2.4.2.10). Catalysed by orotate phosphoribosyltransferase: SHALO_3008.
(6) Orotidine 5'-phosphate => UMP. Orotidine 5'-phosphate <=> UMP + CO2 (R00965, EC 4.1.1.23). Catalysed by orotidine-5'-phosphate decarboxylase: SHALO_2188.

Reaction sequence 16 (genes listed for only part of it)
(1) Sulfur-carrier protein => Adenylyl-[sulfur-carrier protein]. Reaction R07459. No gene is listed for this step.
(2) Adenylyl-[sulfur-carrier protein] => Thiocarboxy-[sulfur-carrier protein]. Reaction R07461. No gene is listed for this step.
(3) New starting compound: L-Tyrosine => Iminoglycine. Reaction R10246. No gene is listed for this step.
(4) 1-Deoxy-D-xylulose 5-phosphate + Iminoglycine + Thiocarboxy-[sulfur-carrier protein] => 2-[(2R,5Z)-2-Carboxy-4-methylthiazol-5(2H)-ylidene]ethyl phosphate. 1-Deoxy-D-xylulose 5-phosphate + Iminoglycine + Thiocarboxy-[sulfur-carrier protein] <=> 2-[(2R,5Z)-2-Carboxy-4-methylthiazol-5(2H)-ylidene]ethyl phosphate + Sulfur-carrier protein + 2 H2O (R10247, EC 2.8.1.10). Catalysed by thiazole synthase: SHALO_2784.
(5) 2-[(2R,5Z)-2-Carboxy-4-methylthiazol-5(2H)-ylidene]ethyl phosphate => 2-(2-Carboxy-4-methylthiazol-5-yl)ethyl phosphate. Reaction R09977. No gene is listed for this step.
(6) New starting compound: Aminoimidazole ribotide => 4-Amino-2-methyl-5-(phosphooxymethyl)pyrimidine. Aminoimidazole ribotide + S-Adenosyl-L-methionine <=> 4-Amino-2-methyl-5-(phosphooxymethyl)pyrimidine + 5'-Deoxyadenosine + L-Methionine + Formate + CO (R03472, EC 4.1.99.17). Catalysed by phosphomethylpyrimidine synthase: SHALO_0716.
(7) 4-Amino-2-methyl-5-(phosphooxymethyl)pyrimidine => 4-Amino-5-hydroxymethyl-2-methylpyrimidine diphosphate. ATP + 4-Amino-2-methyl-5-(phosphooxymethyl)pyrimidine <=> ADP + 4-Amino-5-hydroxymethyl-2-methylpyrimidine diphosphate (R04509, EC 2.7.4.7). Catalysed by hydroxymethylpyrimidine/phosphomethylpyrimidine kinase: SHALO_1325.
(8) 4-Amino-5-hydroxymethyl-2-methylpyrimidine diphosphate + 2-(2-Carboxy-4-methylthiazol-5-yl)ethyl phosphate => Thiamin monophosphate. 4-Amino-5-hydroxymethyl-2-methylpyrimidine diphosphate + 2-(2-Carboxy-4-methylthiazol-5-yl)ethyl phosphate <=> Thiamin monophosphate + Diphosphate + CO2 (R10712, EC 2.5.1.3). Catalysed by thiamine-phosphate pyrophosphorylase: SHALO_1072, SHALO_1376.
(9) Thiamin monophosphate => Thiamin diphosphate. ATP + Thiamin monophosphate <=> ADP + Thiamin diphosphate (R00617, EC 2.7.4.16). Catalysed by thiamine-monophosphate kinase: SHALO_1318.

Reaction sequence 17 (genes listed for only part of it)
(1) Tetrahydrofolate => 5,10-Methylenetetrahydrofolate. 5,10-Methylenetetrahydrofolate + Glycine + H2O <=> Tetrahydrofolate + L-Serine (R00945, EC 2.1.2.1). Catalysed by glycine hydroxymethyltransferase: SHALO_0745, SHALO_1065.
(2) 5,10-Methylenetetrahydrofolate <=> 5,10-Methenyltetrahydrofolate. 5,10-Methylenetetrahydrofolate + NADP+ <=> 5,10-Methenyltetrahydrofolate + NADPH (R01220, EC 1.5.1.5). Catalysed by methylenetetrahydrofolate dehydrogenase (NADP+) / methenyltetrahydrofolate cyclohydrolase: SHALO_1103.
(3) 5,10-Methenyltetrahydrofolate <=> 10-Formyltetrahydrofolate. 5,10-Methenyltetrahydrofolate + H2O <=> 10-Formyltetrahydrofolate + H+ (R01655, EC 3.5.4.9). Catalysed by methylenetetrahydrofolate dehydrogenase (NADP+) / methenyltetrahydrofolate cyclohydrolase: SHALO_1103.
(4) 10-Formyltetrahydrofolate => Tetrahydrofolate. Reaction R00943. No gene is listed for this step.

Further reactions
* Demethylmenaquinol => Menaquinol. Demethylmenaquinol + S-Adenosyl-L-methionine <=> Menaquinol + S-Adenosyl-L-homocysteine (R09736, EC 2.1.1.163). Catalysed by demethylmenaquinone methyltransferase / 2-methoxy-6-polyprenyl-1,4-benzoquinol methylase: SHALO_0322.
* 4-Hydroxybenzoate + all-trans-Polyprenyl diphosphate => 4-Hydroxy-3-polyprenylbenzoate. all-trans-Polyprenyl diphosphate + 4-Hydroxybenzoate <=> 4-Hydroxy-3-polyprenylbenzoate + Diphosphate (R05000, EC 2.5.1.39). Catalysed by 4-hydroxybenzoate polyprenyltransferase: SHALO_0199.
* 4-Hydroxy-3-polyprenylbenzoate => 2-Polyprenylphenol. 2-Polyprenylphenol + CO2 <=> 4-Hydroxy-3-polyprenylbenzoate (R04985, EC 4.1.1.98). Catalysed by 4-hydroxy-3-polyprenylbenzoate decarboxylase: SHALO_1675; flavin prenyltransferase: SHALO_1618.
* 2-Methoxy-6-all-trans-polyprenyl-1,4-benzoquinol => 5-Methoxy-2-methyl-3-(all-trans-polyprenyl)benzene-1,4-diol. S-Adenosyl-L-methionine + 2-Methoxy-6-all-trans-polyprenyl-1,4-benzoquinol <=> S-Adenosyl-L-homocysteine + 5-Methoxy-2-methyl-3-(all-trans-polyprenyl)benzene-1,4-diol (R09737, EC 2.1.1.201). Catalysed by demethylmenaquinone methyltransferase / 2-methoxy-6-polyprenyl-1,4-benzoquinol methylase: SHALO_0322.
* Coproporphyrin III => Fe-coproporphyrin III. Fe-coproporphyrin III + 2 H+ <=> Coproporphyrin III + Fe2+ (R11329, EC 4.99.1.9). Catalysed by protoporphyrin/coproporphyrin ferrochelatase: SHALO_2064.
* L-Formylkynurenine => L-Kynurenine. L-Formylkynurenine + H2O <=> Formate + L-Kynurenine (R01959, EC 3.5.1.9). Catalysed by arylformamidase: SHALO_0826.
* Sirohydrochlorin => Siroheme. Siroheme + 2 H+ <=> Fe2+ + Sirohydrochlorin (R02864, EC 4.99.1.4). Catalysed by uroporphyrin-III C-methyltransferase / precorrin-2 dehydrogenase / sirohydrochlorin ferrochelatase: SHALO_2858.
* 7,8-Dihydroneopterin => 6-(Hydroxymethyl)-7,8-dihydropterin. 7,8-Dihydroneopterin <=> Glycolaldehyde + 6-(Hydroxymethyl)-7,8-dihydropterin (R03504, EC 4.1.2.25). Catalysed by 7,8-dihydroneopterin aldolase/epimerase/oxygenase: SHALO_0281.
* 6-(Hydroxymethyl)-7,8-dihydropterin => Dihydropteroate. 6-(Hydroxymethyl)-7,8-dihydropterin + 4-Aminobenzoate <=> Dihydropteroate + H2O (R03066, EC 2.5.1.15). Catalysed by dihydropteroate synthase: SHALO_1730.
* 6-Hydroxymethyl-7,8-dihydropterin diphosphate => Dihydropteroate. 6-Hydroxymethyl-7,8-dihydropterin diphosphate + 4-Aminobenzoate <=> Diphosphate + Dihydropteroate (R03067, EC 2.5.1.15). Catalysed by dihydropteroate synthase: SHALO_1730.
* Dihydropteroate => Dihydrofolate. ATP + Dihydropteroate + L-Glutamate <=> ADP + Orthophosphate + Dihydrofolate (R02237, EC 6.3.2.12, 6.3.2.17). Catalysed by dihydrofolate synthase / folylpolyglutamate synthase: SHALO_1996.
* D-Glucose 1-phosphate => UDP-glucose. UTP + D-Glucose 1-phosphate <=> Diphosphate + UDP-glucose (R00289, EC 2.7.7.9). Catalysed by UTP--glucose-1-phosphate uridylyltransferase: SHALO_0088.
* UDP-glucose => UDP-glucuronate. UDP-glucose + H2O + 2 NAD+ <=> UDP-glucuronate + 2 NADH + 2 H+ (R00286, EC 1.1.1.22). Catalysed by UDPglucose 6-dehydrogenase: SHALO_2232.
* O-Phospho-4-hydroxy-L-threonine => 2-Amino-3-oxo-4-phosphonooxybutyrate. O-Phospho-4-hydroxy-L-threonine + NAD+ <=> 2-Amino-3-oxo-4-phosphonooxybutyrate + NADH + H+ (R05681, EC 1.1.1.262). Catalysed by 4-hydroxythreonine-4-phosphate dehydrogenase: SHALO_1594.
* 2-Amino-3-oxo-4-phosphonooxybutyrate => 3-Amino-2-oxopropyl phosphate. 2-Amino-3-oxo-4-phosphonooxybutyrate <=> 3-Amino-2-oxopropyl phosphate + CO2 (R07406, EC 1.1.1.262). Catalysed by 4-hydroxythreonine-4-phosphate dehydrogenase: SHALO_1594.
* 3-Amino-2-oxopropyl phosphate => Pyridoxine phosphate. 3-Amino-2-oxopropyl phosphate + 1-Deoxy-D-xylulose 5-phosphate <=> Pyridoxine phosphate + Orthophosphate + 2 H2O (R05838, EC 2.6.99.2). Catalysed by pyridoxine 5-phosphate synthase: SHALO_1595.
* 6-Amino-6-deoxyfutalosine => Futalosine. 6-Amino-6-deoxyfutalosine + H2O <=> Futalosine + Ammonia (R10695, EC 3.5.4.40). Catalysed by aminodeoxyfutalosine deaminase: SHALO_0374.
* 3-Aminopropanal => beta-Alanine. 3-Aminopropanal + NAD+ + H2O <=> beta-Alanine + NADH + H+ (R00904, EC 1.2.1.3). Catalysed by aldehyde dehydrogenase (NAD+): SHALO_0197.
* 8-Amino-7-(carboxyamino)nonanoate => Dethiobiotin. 8-Amino-7-(carboxyamino)nonanoate + ATP <=> Dethiobiotin + ADP + Orthophosphate (R12934, EC 6.3.3.3). Catalysed by dethiobiotin synthetase: SHALO_2022.
* Chorismate => 4-Amino-4-deoxychorismate. Chorismate + L-Glutamine <=> 4-Amino-4-deoxychorismate + L-Glutamate (R01716, EC 2.6.1.85). Catalysed by para-aminobenzoate synthetase component I: SHALO_2019.
* 4-Amino-4-deoxychorismate => 4-Aminobenzoate. 4-Amino-4-deoxychorismate <=> 4-Aminobenzoate + Pyruvate (R05553, EC 4.1.3.38). Catalysed by 4-amino-4-deoxychorismate lyase: SHALO_2018.
* Phylloquinone => Phylloquinol. Phylloquinone + NADH + H+ <=> Phylloquinol + NAD+ (R03816, EC 1.6.5.2). Catalysed by NAD(P)H dehydrogenase (quinone): SHALO_0995.
* Heme => Heme O. Heme + H2O + trans,trans-Farnesyl diphosphate <=> Heme O + Diphosphate (R07411, EC 2.5.1.141). Catalysed by heme o synthase: SHALO_0940.
* GTP => 7,8-Dihydroneopterin 3'-triphosphate. GTP + H2O <=> 7,8-Dihydroneopterin 3'-triphosphate + Formate (R00424, EC 3.5.4.16). Catalysed by GTP cyclohydrolase IA: SHALO_2776; GTP cyclohydrolase I: SHALO_2038.
* 7,8-Dihydroneopterin 3'-triphosphate => 6-Pyruvoyltetrahydropterin. 7,8-Dihydroneopterin 3'-triphosphate <=> 6-Pyruvoyltetrahydropterin + Triphosphate (R04286, EC 4.2.3.12). Catalysed by 6-pyruvoyltetrahydropterin/6-carboxytetrahydropterin synthase: SHALO_2346.
* 4-Methyl-5-(2-phosphooxyethyl)thiazole + 4-Amino-5-hydroxymethyl-2-methylpyrimidine diphosphate => Thiamin monophosphate. 4-Amino-5-hydroxymethyl-2-methylpyrimidine diphosphate + 4-Methyl-5-(2-phosphooxyethyl)thiazole <=> Diphosphate + Thiamin monophosphate (R03223, EC 2.5.1.3). Catalysed by thiamine-phosphate pyrophosphorylase: SHALO_1072, SHALO_1376.
* Menaquinone => Menaquinol. Menaquinone + H+ + NADH <=> Menaquinol + NAD+ (R02964, EC 1.6.5.2). Catalysed by NAD(P)H dehydrogenase (quinone): SHALO_0995.
* NAD+ => NADP+. ATP + NAD+ <=> ADP + NADP+ (R00104, EC 2.7.1.23). Catalysed by NAD+ kinase: SHALO_0860.
* Tetrahydrofolate <=> THF-L-glutamate. ATP + Tetrahydrofolate + L-Glutamate <=> ADP + Orthophosphate + THF-L-glutamate (R00942, EC 6.3.2.17). Catalysed by dihydrofolate synthase / folylpolyglutamate synthase: SHALO_1996.
* UDP-glucuronate <=> UDP-D-galacturonate (R01385, EC 5.1.3.6). Catalysed by UDP-glucuronate 4-epimerase: SHALO_2913.
* 4-Amino-5-hydroxymethyl-2-methylpyrimidine => 4-Amino-2-methyl-5-(phosphooxymethyl)pyrimidine. ATP + 4-Amino-5-hydroxymethyl-2-methylpyrimidine <=> ADP + 4-Amino-2-methyl-5-(phosphooxymethyl)pyrimidine (R03471, EC 2.7.1.49). Catalysed by hydroxymethylpyrimidine/phosphomethylpyrimidine kinase: SHALO_1325.
* 5-(2-Hydroxyethyl)-4-methylthiazole => 4-Methyl-5-(2-phosphooxyethyl)thiazole. ATP + 5-(2-Hydroxyethyl)-4-methylthiazole <=> ADP + 4-Methyl-5-(2-phosphooxyethyl)thiazole (R04448, EC 2.7.1.50). Catalysed by hydroxyethylthiazole kinase: SHALO_1327.
* L-Methionine => S-Adenosyl-L-methionine. Orthophosphate + Diphosphate + S-Adenosyl-L-methionine <=> ATP + L-Methionine + H2O (R00177, EC 2.5.1.6). Catalysed by S-adenosylmethionine synthetase: SHALO_2004.
* Nicotinate => Nicotinate D-ribonucleotide. Nicotinate D-ribonucleotide + Diphosphate + ADP + Orthophosphate <=> Nicotinate + 5-Phospho-alpha-D-ribose 1-diphosphate + ATP + H2O + H+ (R01724, EC 6.3.4.21). Catalysed by nicotinate phosphoribosyltransferase: SHALO_0932.
* L-Cysteine => [Enzyme]-S-sulfanylcysteine. [Enzyme]-cysteine + L-Cysteine <=> [Enzyme]-S-sulfanylcysteine + L-Alanine (R07460, EC 2.8.1.7). Catalysed by cysteine desulfurase: SHALO_2774.
* THF-polyglutamate <=> THF-polyglutamate. ATP + THF-polyglutamate(n) + L-Glutamate <=> ADP + Orthophosphate + THF-polyglutamate(n+1) (R04241, EC 6.3.2.17). Catalysed by dihydrofolate synthase / folylpolyglutamate synthase: SHALO_1996.

Other genes on the map
* SHALO_0377: 2-amino-4-hydroxy-6-hydroxymethyldihydropteridine pyrophosphokinase [K00950; EC 2.7.6.3]

Name of this pathway: Biosynthesis of cofactors - Sulfurospirillum halorespirans
KEGG pathway shal01240
Class: Pathway map

Modules complete in this genome
* Adenine ribonucleotide biosynthesis, IMP => ADP,ATP (M00049)
* Pyrimidine ribonucleotide biosynthesis, UMP => UDP/UTP,CDP/CTP (M00052)
* NAD biosynthesis, aspartate => quinolinate => NAD (M00115)
* Pantothenate biosynthesis, valine/L-aspartate => pantothenate (M00119)
* Coenzyme A biosynthesis, pantothenate => CoA (M00120)
* Heme biosynthesis, plants and bacteria, glutamate => heme (M00121)
* Biotin biosynthesis, pimeloyl-ACP/CoA => biotin (M00123)
* Siroheme biosynthesis, glutamyl-tRNA => siroheme (M00846)
* Molybdenum cofactor biosynthesis, GTP => molybdenum cofactor (M00880)
* Menaquinone biosynthesis, modified futalosine pathway (M00931)
* Cobalamin biosynthesis, anaerobic, uroporphyrinogen III => sirohydrochlorin => cobyrinate a,c-diamide (M00924)
